One subsystem of HS (PaulineGHG/aucomana), a genome-scale metabolic model of an organism or community that the file does not name: 11 reactions and 17 genes.

reaction | equation | compartment | EC | gene rule | PMID
fructose-bisphosphate aldolase, class II family | β-D-fructose 1,6-bisphosphate <-> glycerone phosphate + D-glyceraldehyde 3-phosphate | cytosol | - | (EcHS_A3083) or (EcHS_A2233) or (EcHS_A1857) | -
fructose-bisphosphate aldolase | D-sedoheptulose 1,7-bisphosphate <-> glycerone phosphate + D-erythrose 4-phosphate | cytosol | - | (EcHS_A3083) or (EcHS_A2233) | -
triosephosphate isomerase | D-glyceraldehyde 3-phosphate <-> glycerone phosphate | cytosol | - | EcHS_A4150 | -
transketolase | D-erythrose 4-phosphate + D-xylulose 5-phosphate <-> β-D-fructofuranose 6-phosphate + D-glyceraldehyde 3-phosphate | cytosol | - | (EcHS_A2594) or (EcHS_A3093) | -
transketolase | D-sedoheptulose 7-phosphate + D-glyceraldehyde 3-phosphate <-> D-ribose 5-phosphate + D-xylulose 5-phosphate | cytosol | - | (EcHS_A2594) or (EcHS_A3093) | -
ribose 5-phosphate isomerase A | D-ribose 5-phosphate <-> D-ribulose 5-phosphate | cytosol | - | (EcHS_A3072) or (EcHS_A4331) | -
ATP:D-ribulose-5-phosphate 1-phosphotransferase | D-ribulose 5-phosphate + ATP <-> H+ + D-ribulose-1,5-bisphosphate + ADP | cytosol | - | EcHS_A3552 | -
ribulose-phosphate 3-epimerase | D-ribulose 5-phosphate <-> D-xylulose 5-phosphate | cytosol | - | EcHS_A3582 | -
fructose-1,6-bisphosphatase | β-D-fructose 1,6-bisphosphate + H2O -> phosphate + β-D-fructofuranose 6-phosphate | cytosol | - | (EcHS_A4485) or (EcHS_A4156) or (EcHS_A3088) or (EcHS_A0820) | -
phosphoglycerate kinase | 3-phospho-D-glycerate + ATP <-> ADP + 3-phospho-D-glyceroyl phosphate | cytosol | - | EcHS_A3084 | -
D-Glyceraldehyde-3-phosphate:NADP+ oxidoreductase(phosphorylating) | 3-phospho-D-glyceroyl phosphate + NADPH + H+ -> NADP+ + D-glyceraldehyde 3-phosphate + phosphate | cytosol | - | (EcHS_A1499) or (EcHS_A1864) | -

Genes: EcHS_A1499, EcHS_A1864, EcHS_A2594, EcHS_A3093, EcHS_A3083, EcHS_A2233, EcHS_A1857, EcHS_A4485, EcHS_A4156, EcHS_A3088, EcHS_A0820, EcHS_A3084, EcHS_A3552, EcHS_A3072, EcHS_A4331, EcHS_A3582, EcHS_A4150

Subsystem: Calvin-Benson-Bassham cycle